One subsystem of iECH74115_1262 (pascalaldo/bigg_models_data), a genome-scale metabolic model of an organism or community that the file does not name: 16 reactions and 15 genes.
The model file names no subsystems; reactions are grouped by the subsystem or pathway that their identifiers have in BiGG, VMH, KEGG or MetaCyc, so a group may be only a fragment of its pathway.

1. dihydroxy-acid dehydratase (2,3-dihydroxy-3-methylbutanoate), EC 4.2.1.9
   (R)-2,3-Dihydroxy-3-methylbutanoate → 3-Methyl-2-oxobutanoate + H2O  (cytosol)
   Genes: ECH74115_5205

2. 2-isopropylmalate synthase, EC 2.3.3.13
   3-Methyl-2-oxobutanoate + Acetyl-CoA + H2O → 3-Carboxy-3-hydroxy-4-methylpentanoate + CoA + H+  (cytosol)
   Genes: ECH74115_0081

3. 2-isopropylmalate hydratase, EC 4.2.1.33
   2-Isopropylmaleate + H2O ⇌ 3-Carboxy-3-hydroxy-4-methylpentanoate  (cytosol)
   Genes: ECH74115_0078 and ECH74115_0079

4. valine transaminase, EC 2.6.1.42, 2.6.1.6
   2-Oxoglutarate + L-Valine ⇌ 3-Methyl-2-oxobutanoate + L-Glutamate  (cytosol)
   Genes: ECH74115_5204

5. Valine-pyruvate aminotransferase, EC 2.6.1.66
   3-Methyl-2-oxobutanoate + L-Alanine ⇌ Pyruvate + L-Valine  (cytosol)
   Genes: ECH74115_4948

6. 2-aceto-2-hydroxybutanoate synthase, EC 2.2.1.6
   2-Oxobutanoate + H+ + Pyruvate → (S)-2-Aceto-2-hydroxybutanoate + CO2  (cytosol)
   Genes: (ECH74115_5103 and ECH74115_5104) or (ECH74115_0086 and ECH74115_0087)

7. ketol-acid reductoisomerase (2-Acetolactate), EC 1.1.1.86
   (S)-2-Aceto-2-hydroxybutanoate + H+ + NADPH ⇌ (R)-2,3-Dihydroxy-3-methylpentanoate + NADP+  (cytosol)
   Genes: ECH74115_5208

8. Dihydroxy-acid dehydratase (2,3-dihydroxy-3-methylpentanoate), EC 4.2.1.9
   (R)-2,3-Dihydroxy-3-methylpentanoate → (S)-3-Methyl-2-oxopentanoate + H2O  (cytosol)
   Genes: ECH74115_5205

9. isoleucine transaminase, EC 2.6.1.42
   2-Oxoglutarate + L-Isoleucine ⇌ (S)-3-Methyl-2-oxopentanoate + L-Glutamate  (cytosol)
   Genes: ECH74115_5204

10. leucine transaminase (irreversible), EC 2.6.1.42, 2.6.1.6, 2.6.1.67
   4-Methyl-2-oxopentanoate + L-Glutamate → 2-Oxoglutarate + L-Leucine  (cytosol)
   Genes: ECH74115_5204 or ECH74115_5556

11. acetolactate synthase, EC 2.2.1.6
   H+ + 2 Pyruvate → (S)-2-Acetolactate + CO2  (cytosol)
   Genes: (ECH74115_5103 and ECH74115_5104) or (ECH74115_0086 and ECH74115_0087)

12. ketol-acid reductoisomerase (2,3-dihydroxy-3-methylbutanoate), EC 1.1.1.383, 1.1.1.86
   (R)-2,3-Dihydroxy-3-methylbutanoate + NADP+ ⇌ (S)-2-Acetolactate + H+ + NADPH  (cytosol)
   Genes: ECH74115_5208

13. 3-isopropylmalate dehydrogenase, EC 1.1.1.85
   3-Carboxy-2-hydroxy-4-methylpentanoate + NAD+ → 3-Carboxy-4-methyl-2-oxopentanoate + H+ + NADH  (cytosol)
   Genes: ECH74115_0080

14. 2-Oxo-4-methyl-3-carboxypentanoate decarboxylation, EC 1.1.1.85
   3-Carboxy-4-methyl-2-oxopentanoate + H+ → 4-Methyl-2-oxopentanoate + CO2  (cytosol)
   Genes: none (spontaneous)

15. 3-isopropylmalate dehydratase, EC 4.2.1.33
   3-Carboxy-2-hydroxy-4-methylpentanoate ⇌ 2-Isopropylmaleate + H2O  (cytosol)
   Genes: ECH74115_0078 and ECH74115_0079

16. L-threonine deaminase, EC 4.3.1.19
   L-Threonine → 2-Oxobutanoate + Ammonium  (cytosol)
   Genes: ECH74115_4430 or ECH74115_5206

Genes: ECH74115_5103, ECH74115_5104, ECH74115_0086, ECH74115_0087, ECH74115_5205, ECH74115_5204, ECH74115_0080, ECH74115_0078, ECH74115_0079, ECH74115_0081, ECH74115_5208, ECH74115_5556, ECH74115_4430, ECH74115_5206, ECH74115_4948

Subsystem: Valine, leucine, and isoleucine metabolism